One subsystem of Ralstonia_solanacearum_GMI1000_SEED_model (yw595/SEED), a genome-scale metabolic model of Ralstonia pseudosolanacearum GMI1000: 9 reactions and 7 genes.

reaction | equation | compartment | EC | gene rule | PMID
1-Deoxy-D-xylulose-5-phosphate pyruvate-lyase (carboxylating) | Pyruvate + H+ + Glyceraldehyde3-phosphate → CO2 + 1-deoxy-D-xylulose5-phosphate | cytosol | 2.2.1.7 | peg.2221 | -
1-Deoxy-D-xylulose-5-phosphate isomeroreductase | NADP + 2-C-methyl-D-erythritol4-phosphate ⇌ NADPH + H+ + 1-deoxy-D-xylulose5-phosphate | cytosol | 1.1.1.267 | peg.1410 | -
isopentenyl-diphosphate:NAD(P)+ oxidoreductase | NADPH + H+ + 1-Hydroxy-2-methyl-2-butenyl 4-diphosphate → H2O + NADP + Isopentenyldiphosphate | cytosol | 1.17.1.2 | peg.2442 | -
di-trans,poly-cis-Decaprenyl-diphosphate:isopentenyl-diphosphate | 7 Isopentenyldiphosphate + trans,trans,cis-Geranylgeranyl diphosphate → 7 PPi + Bactoprenyl diphosphate | cytosol | 2.5.1.31 | peg.1408 | -
Farnesyl diphosphate:Isopentenyl diphosphate farnesyl transferase | Isopentenyldiphosphate + Farnesyldiphosphate → PPi + trans,trans,cis-Geranylgeranyl diphosphate | cytosol | 2.5.1.- | peg.1408 | -
dimethyallyl diphosphate:NADP+ oxidoreductase | NADPH + H+ + 1-Hydroxy-2-methyl-2-butenyl 4-diphosphate → H2O + NADP + DMAPP | cytosol | 1.17.1.2 | peg.2442 | -
CTP: 2-C-Methyl-D-erythritol 4-phosphate cytidylyltransferase | CTP + 2-C-methyl-D-erythritol4-phosphate ⇌ PPi + 4--cytidine5-diphospho-2-C-methyl-D-erythritol | cytosol | 2.7.7.60 | peg.1643 | -
ATP: 4-(Cytidine 5'-diphospho)-2-C-methyl-D-erythritol | ATP + 4--cytidine5-diphospho-2-C-methyl-D-erythritol ⇌ ADP + 2-phospho-4--cytidine5-diphospho-2-C-methyl-D-erythritol | cytosol | 2.7.1.148 | peg.396 | -
2-Phospho-4-(cytidine 5'-diphospho)-2-C-methyl-D-erythritol | 2-phospho-4--cytidine5-diphospho-2-C-methyl-D-erythritol ⇌ CMP + 2-C-methyl-D-erythritol2-4-cyclodiphosphate | cytosol | 4.6.1.12 | peg.1644 | -

Genes: peg.1644, peg.2221, peg.396, peg.1408, peg.2442, peg.1410, peg.1643

Subsystem: Mevalonate Branch of Isoprenoid Biosynthesis